Path2Models BMID000000140902: Phosphonate and phosphinate metabolism
Organism: Halorhabdus utahensis (strain DSM 12940 / JCM 11049 / AX-2)
2 reactions and 2 genes.
The model assigns no subsystems; reactions are grouped by the KEGG pathway of their KEGG reaction, so a group may be only a fragment of its pathway. Arrows are two-way because the pipeline did not curate directions.

1. acetyl-CoA:demethylphosphinothricin N-acetyltransferase (MNXR18463_i), EC 2.3.1.-
   H(+) + CoA + N-acetyl demethylphosphinothricin ⇌ acetyl-CoA(4-) + demethyl-phosphinothricin  (intracellular)
   Genes: HUTA_RS05530 [Huta_1133]

2. alpha-D-Ribose-1,2-cyclic-phosphate-5-phosphate + H2O <=> D-Ribose 1,5-bisphosphate (R10205_i), EC 3.1.4.55
   kegg_C20440 + H2O ⇌ alpha-D-ribose 1,5-bisphosphate  (intracellular)
   Genes: HUTA_RS10825 [Huta_2213]

Genes: HUTA_RS05530, HUTA_RS10825